Pathway: Endocytosis - Cereibacter sphaeroides 2.4.1
KEGG pathway rsp04144
Organism: Cereibacter sphaeroides 2.4.1 (Prokaryotes > Bacteria > Alphaproteobacteria > Cereibacter)
Genes are placed on KEGG's reference pathway by orthology. The organism may not use every step.
Class: Cellular Processes > Transport and catabolism

Genes:
- RSP_0113: Phospholipase D/Transphosphatidylase [K01115; EC 3.1.4.4]
